# Cardiolipin Biosynthesis CL(16:0/20:5(5Z,8Z,11Z,14Z,17Z)/18:0/20:2(11Z,14Z)) (SMP0281929)

Organism: Mus musculus
Category: Metabolite Pathway / Metabolic

## Description
Cardiolipin (CL) is an important component of the inner mitochondrial membrane where it constitutes about 20% of the total lipid composition. It is essential for the optimal function of numerous enzymes that are involved in mitochondrial energy metabolism (Wikipedia). Cardiolipin biosynthesis occurs mainly in the mitochondria, but there also exists an alternative synthesis route for CDP-diacylglycerol that takes place in the endoplasmic reticulum. This second route may supplement this pathway. All membrane-localized enzymes are coloured dark green in the image. First, dihydroxyacetone phosphate (or glycerone phosphate) from glycolysis is used by the cytosolic enzyme glycerol-3-phosphate dehydrogenase [NAD(+)] to synthesize sn-glycerol 3-phosphate. Second, the mitochondrial outer membrane enzyme glycerol-3-phosphate acyltransferase esterifies an acyl-group to the sn-1 position of sn-glycerol 3-phosphate to form 1-acyl-sn-glycerol 3-phosphate (lysophosphatidic acid or LPA). Third, the enzyme 1-acyl-sn-glycerol-3-phosphate acyltransferase converts LPA into phosphatidic acid (PA or 1,2-diacyl-sn-glycerol 3-phosphate) by esterifying an acyl-group to the sn-2 position of the glycerol backbone. PA is then transferred to the inner mitochondrial membrane to continue cardiolipin synthesis. Fourth, magnesium-dependent phosphatidate cytidylyltransferase catalyzes the conversion of PA into CDP-diacylglycerol. Fifth, CDP-diacylglycerol--glycerol-3-phosphate 3-phosphatidyltransferase synthesizes phosphatidylglycerophosphate (PGP). Sixth, phosphatidylglycerophosphatase and protein-tyrosine phosphatase dephosphorylates PGP to form phosphatidylglycerol (PG). Last, cardiolipin synthase catalyzes the synthesis of cardiolipin by transferring a phosphatidyl group from a second CDP-diacylglycerol to PG. It requires a divalent metal cation cofactor.

## Reactions among these elements
1. Dihydroxyacetone phosphate + NADH => Glycerol 3-phosphate + NAD; enzyme: Glycerol-3-phosphate dehydrogenase [NAD(+)], cytoplasmic (Gpd1)
2. CDP-DG(16:0/20:5(5Z,8Z,11Z,14Z,17Z)) + Glycerol 3-phosphate => PGP(16:0/20:5(5Z,8Z,11Z,14Z,17Z)) + Cytidine monophosphate; enzyme: CDP-diacylglycerol--glycerol-3-phosphate 3-phosphatidyltransferase, mitochondrial
3. LysoPA(16:0/0:0) + Eicosapentaenoyl-CoA => Coenzyme A + PA(16:0/20:5(5Z,8Z,11Z,14Z,17Z)); enzyme: 1-Acyl-sn-glycerol-3-phosphate acyltransferase epsilon

## Proteins
Glycerol-3-phosphate dehydrogenase [NAD(+)], cytoplasmic (Gpd1, P13707); Glycerol-3-phosphate dehydrogenase [NAD(+)], cytoplasmic (Gpd1, Q5DTS5); 1-Acyl-sn-glycerol-3-phosphate acyltransferase epsilon (Agpat5, Q9D1E8); 1-acyl-sn-glycerol-3-phosphate acyltransferase epsilon (Agpat5, Q8CGN6); Phosphatidate cytidylyltransferase 2 (Cds2, Q99L43); Phosphatidate cytidylyltransferase 2 (Cds2, Q6NSU1); CDP-diacylglycerol--glycerol-3-phosphate 3-phosphatidyltransferase, mitochondrial (Pgs1, Q8BHF7); CDP-diacylglycerol--glycerol-3-phosphate 3-phosphatidyltransferase, mitochondrial (Pgs1, Q8R4R7); Phosphatidylglycerophosphatase and protein-tyrosine phosphatase 1 (Ptpmt1, Q66GT5); Phosphatidylglycerophosphatase and protein-tyrosine phosphatase 1 (Ptpmt1, Q9D622); Glycerol-3-phosphate acyltransferase; Cardiolipin synthase

## Genes in the diagram
Gpam, Crls1

## Metabolites
CDP-DG(16:0/20:5(5Z,8Z,11Z,14Z,17Z)); Coenzyme A; Cytidine monophosphate; Cytidine triphosphate; Dihydroxyacetone phosphate; Eicosapentaenoyl-CoA; Glycerol 3-phosphate; Hydrogen Ion; LysoPA(16:0/0:0); NAD; NADH; PA(16:0/20:5(5Z,8Z,11Z,14Z,17Z)); PG(16:0/16:0); PGP(16:0/20:5(5Z,8Z,11Z,14Z,17Z)); Phosphate; Pyrophosphate; Water

## References
PMID 3027100, PMID 3755721, PMID 3015943, PMID 1721057, PMID 16682971, PMID 16141072